complete metabolite info (LewisLabUCSD/celegans_reconciliation): glycerol degradation
Organism: an organism or community that the file does not name
5 reactions and 7 genes.

1. Lysophospholipase (LYSOPHOSPHOLIPASE_RXN_c), EC 3.1.1.5
   H2O [cytosol] + a 1-lysophosphatidylcholine [extracellular space] <=> L-1-glycero-3-phosphocholine [nucleus] + H+ [mitochondrion] + a carboxylate [cytosol]
   Genes: M110.7
   Note: proteins: M110.7

2. Glycerophosphodiester phosphodiesterase (GLYCPDIESTER_RXN_c), EC 3.1.4.46
   H2O [cytosol] + L-1-glycero-3-phosphocholine [nucleus] => choline [extracellular space] + sn-glycerol-3-phosphate [mitochondrion] + H+ [mitochondrion]
   Genes: (T09B9.3) or (T22G5.1) or (F55C5.2) or (T12B3.3) or (ZC155.4)
   Note: proteins: T09B9.3, T22G5.1, F55C5.2, T12B3.3, ZC155.4

3. Glycerone kinase (DHAK_c), EC 2.7.1.29
   dihydroxy-acetone [nucleus] + ATP [cytosol] => glycerone-phosphate [nucleus] + 2 H+ [mitochondrion] + ADP [nucleus]
   Genes: W02H5.8
   Note: proteins: W02H5.8

4. Glycerone kinase (DHAK_n), EC 2.7.1.29
   dihydroxy-acetone [cytosol] + ATP [mitochondrion] => glycerone-phosphate [mitochondrion] + 2 H+ [cytosol] + ADP [mitochondrion]
   Genes: W02H5.8
   Note: proteins: W02H5.8

5. RXN909_219_c, EC 3.1.1.5
   H2O [cytosol] + a 1-acyl-2-lyso-glycerophosphocholine [cytosol] => L-1-glycero-3-phosphocholine [nucleus] + a fatty acid [mitochondrion]
   Genes: M110.7
   Note: proteins: M110.7